Cardiolipin Biosynthesis CL(22:5(4Z,7Z,10Z,13Z,16Z)/22:5(4Z,7Z,10Z,13Z,16Z)/14:0/22:5(7Z,10Z,13Z,16Z,19Z)) (SMP0340641)

Organism: Mus musculus
Category: Metabolite Pathway / Metabolic

Description:
Cardiolipin (CL) is an important component of the inner mitochondrial membrane where it constitutes about 20% of the total lipid composition. It is essential for the optimal function of numerous enzymes that are involved in mitochondrial energy metabolism (Wikipedia). Cardiolipin biosynthesis occurs mainly in the mitochondria, but there also exists an alternative synthesis route for CDP-diacylglycerol that takes place in the endoplasmic reticulum. This second route may supplement this pathway. All membrane-localized enzymes are coloured dark green in the image. First, dihydroxyacetone phosphate (or glycerone phosphate) from glycolysis is used by the cytosolic enzyme glycerol-3-phosphate dehydrogenase [NAD(+)] to synthesize sn-glycerol 3-phosphate. Second, the mitochondrial outer membrane enzyme glycerol-3-phosphate acyltransferase esterifies an acyl-group to the sn-1 position of sn-glycerol 3-phosphate to form 1-acyl-sn-glycerol 3-phosphate (lysophosphatidic acid or LPA). Third, the enzyme 1-acyl-sn-glycerol-3-phosphate acyltransferase converts LPA into phosphatidic acid (PA or 1,2-diacyl-sn-glycerol 3-phosphate) by esterifying an acyl-group to the sn-2 position of the glycerol backbone. PA is then transferred to the inner mitochondrial membrane to continue cardiolipin synthesis. Fourth, magnesium-dependent phosphatidate cytidylyltransferase catalyzes the conversion of PA into CDP-diacylglycerol. Fifth, CDP-diacylglycerol--glycerol-3-phosphate 3-phosphatidyltransferase synthesizes phosphatidylglycerophosphate (PGP). Sixth, phosphatidylglycerophosphatase and protein-tyrosine phosphatase dephosphorylates PGP to form phosphatidylglycerol (PG). Last, cardiolipin synthase catalyzes the synthesis of cardiolipin by transferring a phosphatidyl group from a second CDP-diacylglycerol to PG. It requires a divalent metal cation cofactor.

References:
PMID 3027100, PMID 3755721, PMID 3015943, PMID 1721057, PMID 16682971, PMID 16141072